One subsystem of blankName (QuantitativeBiology/ai-hackathon-humangem), a genome-scale metabolic model of Homo sapiens: 93 reactions and 129 genes.

1. retinol: NADP+ oxidoreductase, EC 1.1.1.300
   NADP+ + retinol => H+ + NADPH + retinal  (endoplasmic reticulum)
   Genes: RDH11 or DHRS9 or RDH8 or RDH10 or RDH12 or DHRS3

2. retinal:NAD+ oxidoreductase, EC 1.2.1.36
   H2O + NAD+ + retinal => 2 H+ + NADH + retinoate  (endoplasmic reticulum)
   Genes: ALDH1A2 or ALDH1A1

3. MAR06658, EC 1.14.14.1
   H+ + NADPH + O2 + retinoate => 18-hydroxy-all-trans-retinoate + H2O + NADP+  (endoplasmic reticulum)
   Genes: CYP3A43 or CYP2D6 or CYP3A5 or CYP2C18 or CYP2E1 or CYP2J2 or CYP19A1 or CYP1B1 or CYP2C9 or CYP2C8 or CYP1A1 or CYP1A2 or CYP4B1 or CYP2U1 or CYP3A4 or CYP3A7 or CYP2C19 or CYP2S1 or CYP4F11 or CYP4Z1 or CYP4F12 or CYP4X1 or CYP4F8 or CYP2B6 or CYP2F1 or CYP2A13 or CYP2A7 or CYP2A6
   Evidence: PMID 12091498, 10823918

4. MAR06660
   9-cis-retinoate <=> retinoate  (endoplasmic reticulum)
   Evidence: PMID 9647871

5. MAR06662
   13-cis-retinoate <=> retinoate  (endoplasmic reticulum)
   Evidence: PMID 9647871

6. MAR06674, EC 1.2.1.36
   13-cis-retinal + H2O + NAD+ <=> 2 H+ + NADH + retinoate  (endoplasmic reticulum)
   Genes: ALDH1A2 or ALDH1A1
   Evidence: PMID 10559215

7. MAR06701, EC 1.14.-.-
   H+ + NADPH + O2 + retinoate => 4-hydroxy-all-trans-retinoate + H2O + NADP+  (endoplasmic reticulum)
   Genes: CYP26A1

8. MAR06703, EC 1.14.-.-
   4-hydroxy-all-trans-retinoate + H+ + NADPH + O2 => 4-oxo-all-trans-retinoate + 2 H2O + NADP+  (endoplasmic reticulum)
   Genes: CYP26B1

9. MAR06705, EC 2.4.1.17
   4-hydroxy-all-trans-retinoate + UDP-glucuronate => H+ + rac-4-hydroxy-4-O-(beta-D-glucuronide)-all-trans-retinoate + UDP  (endoplasmic reticulum)
   Genes: UGT2B10 or UGT2A3 or UGT2B28 or UGT3A1 or UGT2B4 or UGT1A6 or UGT3A2 or UGT2B7 or UGT2A1 or UGT2B15 or UGT2B17 or UGT2B11 or UGT1A5 or UGT1A9 or UGT1A1 or UGT1A8 or UGT1A10 or UGT1A3 or UGT1A7 or UGT1A4

10. MAR08713, EC 2.4.1.17
   retinoate + UDP-glucuronate => retinoyl-glucuronide + UDP  (endoplasmic reticulum)
   Genes: UGT1A1 or UGT1A8 or UGT1A10

11. MAR06649, EC 1.14.14.1
   H+ + NADPH + O2 + retinal => 4-OH-retinal + H2O + NADP+  (endoplasmic reticulum)
   Genes: CYP1A2
   Evidence: PMID 9647871

12. MAR06650
   retinal => 9-cis-retinal  (endoplasmic reticulum)
   Genes: RBP2 or RBP1
   Evidence: PMID 9647871

13. MAR06652, EC 1.2.1.36
   9-cis-retinal + H2O + NAD+ <=> 9-cis-retinoate + 2 H+ + NADH  (endoplasmic reticulum)
   Genes: ALDH1A2 or ALDH1A1
   Evidence: PMID 11007799, 11279029, 10559215

14. MAR06665, EC 1.14.-.-
   9-cis-retinoate + NADPH + O2 => 4-oxo-9-cis-retinoate + H+ + H2O + NADP+  (endoplasmic reticulum)
   Genes: CYP26B1
   Evidence: PMID 12091498, 10823918

15. MAR06669, EC 2.4.1.17
   4-oxo-9-cis-retinoate + UDP-glucuronate => 4-oxo-9-cis-retinoyl-beta-glucuronide + UDP  (endoplasmic reticulum)
   Genes: UGT2B10 or UGT2A3 or UGT2B28 or UGT3A1 or UGT2B4 or UGT1A6 or UGT3A2 or UGT2B7 or UGT2A1 or UGT2B15 or UGT2B17 or UGT2B11 or UGT1A5 or UGT1A9 or UGT1A1 or UGT1A8 or UGT1A10 or UGT1A3 or UGT1A7 or UGT1A4
   Evidence: PMID 8295481

16. MAR06667, EC 2.4.1.17
   9-cis-retinoate + UDP-glucuronate => 9-cis-retinoyl-beta-D-glucuronide + UDP  (endoplasmic reticulum)
   Genes: UGT2B10 or UGT2A3 or UGT2B28 or UGT3A1 or UGT2B4 or UGT1A6 or UGT3A2 or UGT2B7 or UGT2A1 or UGT2B15 or UGT2B17 or UGT2B11 or UGT1A5 or UGT1A9 or UGT1A1 or UGT1A8 or UGT1A10 or UGT1A3 or UGT1A7 or UGT1A4
   Evidence: PMID 8295481

17. MAR06654, EC 1.14.14.1
   9-cis-retinal + H+ + NADPH + O2 => 4-OH-9-cis-retinal + H2O + NADP+  (endoplasmic reticulum)
   Genes: CYP1A2
   Evidence: PMID 9647871

18. MAR06656, EC 1.14.14.1
   4-OH-9-cis-retinal + H+ + NADPH + O2 => 4-oxo-9-cis-retinal + 2 H2O + NADP+  (endoplasmic reticulum)
   Genes: CYP1A2

19. MAR06673
   13-cis-retinal <=> retinal  (endoplasmic reticulum)
   Evidence: PMID 9647871

20. retinol:NAD+ oxidoreductase, EC 1.1.1.1, 1.1.1.105
   NAD+ + retinol => H+ + NADH + retinal  (endoplasmic reticulum)
   Genes: HSD17B6 or RDH5 or ADHFE1 or SDR16C5 or ADH6 or ADH1A or ADH7 or ADH1B or ADH5 or ADH4 or ADH1C

21. MAR06642, EC 1.14.-.-
   H+ + NADPH + O2 + retinol => 4-hydroxyvitamin A1 + H2O + NADP+  (endoplasmic reticulum)
   Genes: CYP26B1
   Evidence: PMID 9581846

22. 9-cis-retinol:NAD+ oxidoreductase, EC 1.1.1.105
   9-cis-retinal + H+ + NADH <=> 9-cis-retinol + NAD+  (cytosol)
   Genes: HSD17B6 or RDH5 or RDH16 or RLBP1 or DHRS4 or SDR16C5 or DHRS4L2 or ADH4 or RBP3

23. MAR06653, EC 1.14.14.1
   9-cis-retinal + H+ + NADPH + O2 => 4-OH-9-cis-retinal + H2O + NADP+  (cytosol)
   Genes: CYP1A2
   Evidence: PMID 9647871

24. MAR06655, EC 1.14.14.1
   4-OH-9-cis-retinal + H+ + NADPH + O2 => 4-oxo-9-cis-retinal + 2 H2O + NADP+  (cytosol)
   Genes: CYP1A2

25. MAR06663, EC 5.-.-.-
   9,13-cis-retinoate <=> 9-cis-retinoate  (cytosol)
   Evidence: PMID 9380738

26. MAR06659
   9-cis-retinoate <=> retinoate  (cytosol)
   Evidence: PMID 9647871

27. MAR06657, EC 1.14.14.1
   H+ + NADPH + O2 + retinoate => 18-hydroxy-all-trans-retinoate + H2O + NADP+  (cytosol)
   Genes: CYP3A43 or CYP2D6 or CYP3A5 or CYP2C18 or CYP2E1 or CYP2J2 or CYP19A1 or CYP1B1 or CYP2C9 or CYP2C8 or CYP1A1 or CYP1A2 or CYP4B1 or CYP2U1 or CYP3A4 or CYP3A7 or CYP2C19 or CYP2S1 or CYP4F11 or CYP4Z1 or CYP4F12 or CYP4X1 or CYP4F8 or CYP2B6 or CYP2F1 or CYP2A13 or CYP2A7 or CYP2A6
   Evidence: PMID 12091498, 10823918

28. MAR06661
   13-cis-retinoate <=> retinoate  (cytosol)
   Genes: GSTM1
   Evidence: PMID 9647871

29. MAR06700, EC 1.14.-.-
   H+ + NADPH + O2 + retinoate => 4-hydroxy-all-trans-retinoate + H2O + NADP+  (cytosol)
   Genes: CYP26A1

30. MAR06702, EC 1.14.-.-
   4-hydroxy-all-trans-retinoate + H+ + NADPH + O2 => 4-oxo-all-trans-retinoate + 2 H2O + NADP+  (cytosol)
   Genes: CYP26B1

31. MAR06704, EC 2.4.1.17
   4-hydroxy-all-trans-retinoate + UDP-glucuronate => H+ + rac-4-hydroxy-4-O-(beta-D-glucuronide)-all-trans-retinoate + UDP  (cytosol)
   Genes: UGT2B10 or UGT2A3 or UGT2B28 or UGT3A1 or UGT2B4 or UGT1A6 or UGT3A2 or UGT2B7 or UGT2A1 or UGT2B15 or UGT2B17 or UGT2B11 or UGT1A5 or UGT1A9 or UGT1A1 or UGT1A8 or UGT1A10 or UGT1A3 or UGT1A7 or UGT1A4

32. MAR08698
   2 H+ + NADPH + retinoate <=> H2O + NADP+ + retinal  (cytosol)

33. retinal:NAD+ oxidoreductase, EC 1.2.1.36
   H2O + NAD+ + retinal => 2 H+ + NADH + retinoate  (cytosol)
   Genes: ALDH1A2 or ALDH1A1 or ALDH1A3

34. MAR08700
   H+ + NADPH + O2 + retinoate => 4-hydroxyretinoic acid + H2O + NADP+  (cytosol)
   Genes: CYP2J2 or CYP2C9 or CYP2C8

35. MAR08703
   O2 + 2 retinoate => 2 4-oxo-13-cis-retinoate  (cytosol)

36. MAR08704
   13-cis-oxo-retinoate <=> 4-oxo-13-cis-retinoate  (cytosol)

37. MAR08712
   ATP + CoA + retinoate => AMP + PPi + retinoyl-CoA  (cytosol)

38. MAR06648, EC 1.14.14.1
   H+ + NADPH + O2 + retinal => 4-OH-retinal + H2O + NADP+  (cytosol)
   Genes: CYP1A2
   Evidence: PMID 9647871

39. all-trans-Retinal 11-cis-trans-isomerase
   retinal => 11-cis-retinal  (cytosol)
   Genes: RBP2 or RBP1

40. 11-cis-retinol:NAD+ oxidoreductase, EC 1.1.1.105
   11-cis-retinal + H+ + NADH <=> 11-cis-retinol + NAD+  (cytosol)
   Genes: HSD17B6 or RDH5 or RDH16 or RLBP1 or DHRS4 or SDR16C5 or DHRS4L2 or RBP3

41. phosphatidylcholine:retinol O-acyltransferase, EC 2.3.1.135, 2.3.1.75
   11-cis-retinol + PC-LD pool => 1-lysolecithin pool + retinyl-ester  (cytosol)
   Genes: DGAT2 or RBP2 or RBP1 or LRAT or AWAT2 or DGAT1 or AWAT1

42. MAR06636, EC 3.1.1.1, 3.1.1.3
   H2O + retinyl-ester => H+ + retinol + fatty acid pool  (cytosol)
   Genes: PNPLA4 or LIPE or PNPLA3 or LIPG or AADAC or DAGLA or RBP4 or CES5A or DAGLB or LIPC or CEL or CES3 or CES2 or PNLIP or PNPLA2 or LIPF or PNLIPRP1 or CES1 or PNLIPRP3 or PNLIPRP2

43. retinol: NADP+ oxidoreductase, EC 1.1.1.300
   NADP+ + retinol => H+ + NADPH + retinal  (cytosol)
   Genes: RDH11 or DHRS9 or RDH8 or RDH10 or RDH12 or DHRS3

44. MAR06672
   13-cis-retinal <=> retinal  (cytosol)
   Evidence: PMID 9647871

45. MAR06690
   APE + H+ + H2O <=> PE-LD pool + retinal  (cytosol)

46. MAR06691
   A2PE-H2 + H2O <=> APE + H+ + retinal  (cytosol)

47. MAR08702
   9-cis-retinal <=> retinal  (cytosol)

48. retinol:NAD+ oxidoreductase, EC 1.1.1.1, 1.1.1.105
   NAD+ + retinol => H+ + NADH + retinal  (cytosol)
   Genes: HSD17B6 or RDH5 or ADHFE1 or SDR16C5 or ADH6 or ADH1A or ADH7 or ADH1B or ADH5 or ADH4 or ADH1C

49. MAR06634, EC 1.14.-.-
   NADPH + O2 + retinol => 4-oxoretinol + H+ + H2O + NADP+  (cytosol)
   Genes: CYP26A1

50. phosphatidylcholine:retinol O-acyltransferase, EC 2.3.1.135, 2.3.1.75
   PC-LD pool + retinol => 1-lysolecithin pool + retinyl-ester  (cytosol)
   Genes: DGAT2 or RBP2 or RBP1 or LRAT or AWAT2 or DGAT1 or AWAT1

51. all-trans-retinyl ester acylhydrolase, 11-cis-retinol forming, EC 3.1.1.64
   H2O + retinyl-ester => 11-cis-retinol + H+ + fatty acid pool  (cytosol)
   Genes: RPE65

52. Palmitoyl-CoA:retinol O-acyltransferase, EC 2.3.1.75, 2.3.1.76, 2.3.1.135
   11-cis-retinol + palmitoyl-CoA <=> 11-cis-retinyl-palmitate + CoA  (cytosol)
   Genes: DGAT2 or LRAT or AWAT2 or DGAT1 or AWAT1

53. 11-cis-retinol: NADP+ oxidoreductase, EC 1.1.1.105
   11-cis-retinal + H+ + NADPH <=> 11-cis-retinol + NADP+  (cytosol)
   Genes: HSD17B6 or RDH5 or RDH16 or RLBP1 or DHRS4 or SDR16C5 or DHRS4L2 or RBP3

54. all-trans-Retinol 11-cis-trans-isomerase
   11-cis-retinol <=> retinol  (cytosol)

55. MAR06640, EC 4.2.1.-
   retinol => anhydroretinol + H2O  (cytosol)
   Genes: RPP14 or SCARF2
   Evidence: PMID 9581846

56. MAR06641, EC 1.14.-.-
   H+ + NADPH + O2 + retinol => 4-hydroxyvitamin A1 + H2O + NADP+  (cytosol)
   Genes: CYP26B1
   Evidence: PMID 9581846

57. MAR06643
   retinol => 9-cis-retinol  (cytosol)
   Genes: RBP2 or RBP1

58. MAR06645
   retinol => 13-cis-retinol  (cytosol)
   Genes: RBP2 or RBP1

59. MAR08710, EC 1.1.1.315
   13-cis-retinal + H+ + NADH <=> 13-cis-retinol + NAD+  (cytosol)
   Genes: RDH5

60. MAR06664, EC 1.14.-.-
   9-cis-retinoate + NADPH + O2 => 4-oxo-9-cis-retinoate + H+ + H2O + NADP+  (cytosol)
   Genes: CYP26B1
   Evidence: PMID 12091498, 10823918

61. MAR06668, EC 2.4.1.17
   4-oxo-9-cis-retinoate + UDP-glucuronate <=> 4-oxo-9-cis-retinoyl-beta-glucuronide + UDP  (cytosol)
   Genes: UGT2B10 or UGT2A3 or UGT2B28 or UGT3A1 or UGT2B4 or UGT1A6 or UGT3A2 or UGT2B7 or UGT2A1 or UGT2B15 or UGT2B17 or UGT2B11 or UGT1A5 or UGT1A9 or UGT1A1 or UGT1A8 or UGT1A10 or UGT1A3 or UGT1A7 or UGT1A4
   Evidence: PMID 8295481

62. MAR06670, EC 1.1.1.-
   4-oxo-9-cis-retinoate + H+ + NADPH <=> 9-cis-4-oxo-13,14-dihydro-retinoate + NADP+  (cytosol)
   Genes: HSD17B14 or HSD3B7 or DHRS2 or HTATIP2 or RDH10 or MDH1B or RDH12 or CBR4 or CTBP1 or RDH13 or BDH2 or HSD11B1L or SDR9C7 or SDR16C5 or HSD11B2 or SDR42E2 or SDR42E1 or WWOX or AKR1C1 or ADH5 or AKR1B10 or HSD17B11 or AKR1C4 or HSD17B8 or AKR1B15 or RDH14
   Evidence: PMID 12117568

63. MAR06666, EC 2.4.1.17
   9-cis-retinoate + UDP-glucuronate => 9-cis-retinoyl-beta-D-glucuronide + UDP  (cytosol)
   Genes: UGT2B10 or UGT2A3 or UGT2B28 or UGT3A1 or UGT2B4 or UGT1A6 or UGT3A2 or UGT2B7 or UGT2A1 or UGT2B15 or UGT2B17 or UGT2B11 or UGT1A5 or UGT1A9 or UGT1A1 or UGT1A8 or UGT1A10 or UGT1A3 or UGT1A7 or UGT1A4
   Evidence: PMID 8295481

64. MAR06675, EC 1.2.1.36
   13-cis-retinal + H2O + NAD+ <=> 13-cis-retinoate + 2 H+ + NADH  (cytosol)
   Genes: ALDH1A2 or ALDH1A1
   Evidence: PMID 10559215, 11007799

65. MAR06679, EC 2.4.1.17
   13-cis-retinoate + UDP-glucuronate => 13-cis-retinoyl-glucuronide + UDP  (cytosol)
   Genes: UGT2B10 or UGT2A3 or UGT2B28 or UGT3A1 or UGT2B4 or UGT1A6 or UGT3A2 or UGT2B7 or UGT2A1 or UGT2B15 or UGT2B17 or UGT2B11 or UGT1A5 or UGT1A9 or UGT1A1 or UGT1A8 or UGT1A10 or UGT1A3 or UGT1A7 or UGT1A4
   Evidence: PMID 10702251

66. MAR06681, EC 1.14.-.-
   13-cis-retinoate + H+ + NADPH + O2 => 4-oxo-13-cis-retinoate + H2O + NADP+  (cytosol)
   Genes: CYP26B1
   Evidence: PMID 12091498, 10823918

67. MAR06683, EC 1.14.-.-
   13-cis-retinoate + H+ + NADPH + O2 => 5,6-epoxy-13-cis-retinoate + H2O + NADP+  (cytosol)
   Genes: CYP26B1
   Evidence: PMID 11221542

68. MAR06685, EC 2.4.1.17
   5,6-epoxy-13-cis-retinoate + UDP-glucuronate => rac-5,6-epoxy-retinoyl-beta-D-glucuronide + UDP  (cytosol)
   Genes: UGT2B10 or UGT2A3 or UGT2B28 or UGT3A1 or UGT2B4 or UGT1A6 or UGT3A2 or UGT2B7 or UGT2A1 or UGT2B15 or UGT2B17 or UGT2B11 or UGT1A5 or UGT1A9 or UGT1A1 or UGT1A8 or UGT1A10 or UGT1A3 or UGT1A7 or UGT1A4
   Evidence: PMID 10702251

69. MAR06687, EC 1.14.-.-
   13-cis-retinoate + H+ + NADPH + O2 => 5,8-epoxy-13-cis-retinoate + H2O + NADP+  (cytosol)
   Genes: CYP26B1
   Evidence: PMID 11221542

70. MAR08699
   13-cis-retinal + H2O + NADP+ <=> 13-cis-retinoate + 2 H+ + NADPH  (cytosol)

71. MAR08706
   2 13-cis-retinoate + O2 => 2 13-cis-oxo-retinoate  (cytosol)

72. MAR06676, EC 1.2.1.36
   13-cis-retinal + H2O + NAD+ <=> 13-cis-retinoate + 2 H+ + NADH  (endoplasmic reticulum)
   Genes: ALDH1A2 or ALDH1A1
   Evidence: PMID 10559215, 11007799

73. MAR06680, EC 2.4.1.17
   13-cis-retinoate + UDP-glucuronate => 13-cis-retinoyl-beta-D-glucuronide + UDP  (endoplasmic reticulum)
   Genes: UGT2B10 or UGT2A3 or UGT2B28 or UGT3A1 or UGT2B4 or UGT1A6 or UGT3A2 or UGT2B7 or UGT2A1 or UGT2B15 or UGT2B17 or UGT2B11 or UGT1A5 or UGT1A9 or UGT1A1 or UGT1A8 or UGT1A10 or UGT1A3 or UGT1A7 or UGT1A4
   Evidence: PMID 10702251

74. MAR06682, EC 1.14.-.-
   13-cis-retinoate + H+ + NADPH + O2 => 4-oxo-13-cis-retinoate + H2O + NADP+  (endoplasmic reticulum)
   Genes: CYP26B1
   Evidence: PMID 12091498, 10823918

75. MAR06684, EC 1.14.-.-
   13-cis-retinoate + H+ + NADPH + O2 => 5,6-epoxy-13-cis-retinoate + H2O + NADP+  (endoplasmic reticulum)
   Genes: CYP26B1
   Evidence: PMID 11221542

76. MAR06686, EC 2.4.1.17
   5,6-epoxy-13-cis-retinoate + UDP-glucuronate => rac-5,6-epoxy-retinoyl-beta-D-glucuronide + UDP  (endoplasmic reticulum)
   Genes: UGT2B10 or UGT2A3 or UGT2B28 or UGT3A1 or UGT2B4 or UGT1A6 or UGT3A2 or UGT2B7 or UGT2A1 or UGT2B15 or UGT2B17 or UGT2B11 or UGT1A5 or UGT1A9 or UGT1A1 or UGT1A8 or UGT1A10 or UGT1A3 or UGT1A7 or UGT1A4
   Evidence: PMID 10702251

77. MAR08717, EC 2.4.1.17
   13-cis-retinoate + UDP-glucuronate => 13-cis-retinoyl-glucuronide + UDP  (endoplasmic reticulum)
   Genes: UGT1A1 or UGT1A8 or UGT1A10

78. MAR06677, EC 1.14.-.-
   13-cis-retinal + H+ + NADPH + O2 => 4-OH-13-cis-retinal + H2O + NADP+  (cytosol)
   Genes: CYP26A1
   Evidence: PMID 9647871

79. MAR06678, EC 1.14.-.-
   13-cis-retinal + H+ + NADPH + O2 => 4-OH-13-cis-retinal + H2O + NADP+  (endoplasmic reticulum)
   Genes: CYP26A1
   Evidence: PMID 9647871

80. MAR06692
   A2PE-H2 + FAD <=> A2PE + FADH2  (cytosol)

81. MAR06693
   A2PE + H2O <=> H+ + N-retinylidene-N-retinylethanolamine + phosphatidate-LD-PE pool  (cytosol)

82. MAR06694
   N-retinylidene-N-retinylethanolamine <=> iso-A2E(13-cis)  (cytosol)
   Evidence: PMID 10852960, 11756445, 11756445

83. MAR06695
   N-retinylidene-N-retinylethanolamine <=> iso-A2E(11-cis)  (cytosol)
   Evidence: PMID 11756445, 10852960

84. MAR06697
   N-retinylidene-N-retinylethanolamine <=> iso-A2E(9-cis)  (cytosol)
   Evidence: PMID 10852960, 11756445

85. MAR06699
   N-retinylidene-N-retinylethanolamine <=> iso-A2E(9,13-di-cis)  (cytosol)
   Evidence: PMID 11756445, 10852960, 11756445

86. beta-carotene:oxygen 15,15'-oxidoreductase (bond-cleaving), EC 3.1.6.14
   beta-carotene + O2 => 2 retinal  (cytosol)
   Genes: BCO1

87. MAR20001, EC 1.1.1.105
   NAD+ + retinol => H+ + retinal + NADH  (nucleus)
   Genes: ADH4

88. MAR20011, EC 1.2.1.36
   H2O + NAD+ + retinal => 2 H+ + retinoate + NADH  (nucleus)
   Genes: ALDH1A3

89. MAR20003, EC 1.1.1.315
   NAD+ + 9-cis-retinol => H+ + NADH + 9-cis-retinal  (nucleus)
   Genes: ADH4

90. MAR20007
   NAD+ + 10-HETE => H+ + NADH + 20-oxo-(5Z,8Z,11Z,14Z)-eicosatetraenoate  (nucleus)
   Genes: ADH4

91. MAR20005
   H2O + NAD+ + 20-oxo-(5Z,8Z,11Z,14Z)-eicosatetraenoate => 2 H+ + NADH + (5Z,8Z,11Z,14Z)-eicosatetraenedioate  (nucleus)
   Genes: ADH4

92. MAR20008
   10-HETE + NAD+ => H+ + NADH + 20-oxo-(5Z,8Z,11Z,14Z)-eicosatetraenoate  (cytosol)
   Genes: ADH4 or ADH5

93. MAR20006
   H2O + NAD+ + 20-oxo-(5Z,8Z,11Z,14Z)-eicosatetraenoate => 2 H+ + NADH + (5Z,8Z,11Z,14Z)-eicosatetraenedioate  (cytosol)
   Genes: ADH4 or ADH5

Subsystem: Retinol metabolism